One subsystem of AGORA2 Escherichia coli MP021017 5, a genome-scale metabolic model of Escherichia coli MP021017 5, version 2.01: 1150 reactions (part 5 of 6).

- Menaquinone 8 [extracellular space] ⇌ Menaquinone 8 [periplasm]. Menaquinone 8 diffusion extracellular to periplasm, no gene assigned.
- Mn2+ [extracellular space] ⇌ Mn2+ [periplasm]. Mn2+ diffusion extracellular to periplasm, no gene assigned.
- H+ [periplasm] + Mn2+ [periplasm] → H+ [cytosol] + Mn2+ [cytosol]. manganese transport in via proton symport, periplasmatic, no gene assigned.
- D-Mannitol [extracellular space] ⇌ D-Mannitol [periplasm]. D-Mannitol diffusion extracellular to periplasm, no gene assigned.
- D-Mannitol [periplasm] + Phosphoenolpyruvate [cytosol] → D-Mannitol 1-phosphate [cytosol] + Pyruvate [cytosol]. mannitol transport via PEP:Pyr PTS, periplasmatic, no gene assigned.
- 3-(n-Morpholino)Propanesulfonic Acid [extracellular space] ⇌ 3-(n-Morpholino)Propanesulfonic Acid [periplasm]. 3-(n-Morpholino)Propanesulfonic Acid diffusion extracellular to periplasm, no gene assigned.
- ATP [cytosol] + H2O [cytosol] + 3-(n-Morpholino)Propanesulfonic Acid [periplasm] → ADP [cytosol] + H+ [cytosol] + 3-(n-Morpholino)Propanesulfonic Acid [cytosol] + phosphate [cytosol]. MOPS transport via ABC system, periplasmatic, no gene assigned.
- Menaquinone 7 [cytosol] → Menaquinone 7 [periplasm]. Menaquinone 7 secretion, periplasmatic, no gene assigned.
- Menaquinone 7 [extracellular space] ⇌ Menaquinone 7 [periplasm]. Menaquinone 7 diffusion extracellular to periplasm, no gene assigned.
- Morphine 3-Glucuronide [extracellular space] ⇌ Morphine 3-Glucuronide [periplasm]. Morphine 3-Glucuronide diffusion extracellular to periplasm, no gene assigned.
- H+ [periplasm] + Morphine 3-Glucuronide [periplasm] → H+ [cytosol] + Morphine 3-Glucuronide [cytosol]. Glucuronate transport in via proton symport Morphine 3-Glucuronide, periplasmatic, no gene assigned.
- Morphine 6-Glucuronide [extracellular space] ⇌ Morphine 6-Glucuronide [periplasm]. Morphine 6-Glucuronide diffusion extracellular to periplasm, no gene assigned.
- H+ [periplasm] + Morphine 6-Glucuronide [periplasm] → H+ [cytosol] + Morphine 6-Glucuronide [cytosol]. Glucuronate transport in via proton symport Morphine 6-Glucuronide, periplasmatic, no gene assigned.
- Morphine [cytosol] → Morphine [periplasm]. beta-glucuronidase reaction product export Morphine, periplasmatic, no gene assigned.
- Morphine [extracellular space] ⇌ Morphine [periplasm]. Morphine diffusion extracellular to periplasm, no gene assigned.
- methanesulfonate [extracellular space] ⇌ methanesulfonate [periplasm]. methanesulfonate diffusion extracellular to periplasm, no gene assigned.
- ATP [cytosol] + H2O [cytosol] + methanesulfonate [periplasm] → ADP [cytosol] + H+ [cytosol] + methanesulfonate [cytosol] + phosphate [cytosol]. methanesulfonate transport via ABC system (periplasm), periplasmatic, no gene assigned.
- 5-Methyltetrahydrofolate [cytosol] → 5-Methyltetrahydrofolate [periplasm]. Transport of Thf, Extracellular , periplasmatic, no gene assigned.
- Metronidazole Beta-D-Glucuronide [extracellular space] ⇌ Metronidazole Beta-D-Glucuronide [periplasm]. Metronidazole Beta-D-Glucuronide diffusion extracellular to periplasm, no gene assigned.
- H+ [periplasm] + Metronidazole Beta-D-Glucuronide [periplasm] → H+ [cytosol] + Metronidazole Beta-D-Glucuronide [cytosol]. Glucuronate transport in via proton symport Metronidazole Beta-D-Glucuronide, periplasmatic, no gene assigned.
- Metronidazole [cytosol] → Metronidazole [periplasm]. beta-glucuronidase reaction product export Metronidazole, periplasmatic, no gene assigned.
- Metronidazole [extracellular space] ⇌ Metronidazole [periplasm]. Metronidazole diffusion extracellular to periplasm, no gene assigned.
- Sodium [extracellular space] ⇌ Sodium [periplasm]. Sodium diffusion extracellular to periplasm, no gene assigned.
- H+ [cytosol] + Nicotinate [cytosol] ⇌ H+ [periplasm] + Nicotinate [periplasm]. Nicotinic acid transport by proton symport reversible, periplasmatic, no gene assigned.
- Nicotinate [extracellular space] ⇌ Nicotinate [periplasm]. Nicotinate diffusion extracellular to periplasm, no gene assigned.
- H+ [periplasm] + Sodium [cytosol] ⇌ H+ [cytosol] + Sodium [periplasm]. Sodium Proton Antiporter (H:Na Is 1:1), periplasmatic, no gene assigned.
- H+ [cytosol] + Nicotinamide [cytosol] ⇌ H+ [periplasm] + Nicotinamide [periplasm]. Nicotinamide transport by proton symport reversible, periplasmatic, no gene assigned.
- Nicotinamide [extracellular space] ⇌ Nicotinamide [periplasm]. Nicotinamide diffusion extracellular to periplasm, no gene assigned.
- Nitrosochloramphenicol [extracellular space] ⇌ Nitrosochloramphenicol [periplasm]. Nitrosochloramphenicol diffusion extracellular to periplasm, no gene assigned.
- Ammonium [periplasm] ⇌ Ammonium [cytosol]. Transport of Ammonium ion, periplasmatic, no gene assigned.
- Ammonium [extracellular space] ⇌ Ammonium [periplasm]. Ammonium diffusion extracellular to periplasm, no gene assigned.
- NMN [extracellular space] ⇌ NMN [periplasm]. NMN diffusion extracellular to periplasm, no gene assigned.
- NMN [periplasm] → NMN [cytosol]. NMN permease, periplasmatic, no gene assigned.
- Nitrite [extracellular space] ⇌ Nitrite [periplasm]. Nitrite diffusion extracellular to periplasm, no gene assigned.
- H+ [periplasm] + Nitrite [periplasm] → H+ [cytosol] + Nitrite [cytosol]. nitrite transport in via proton symport, irreversible, periplasmatic, no gene assigned.
- Nitrite [cytosol] + Nitrate [periplasm] → Nitrite [periplasm] + Nitrate [cytosol]. nitrate transport in via nitrite antiport, periplasmatic, no gene assigned.
- Nitrate [extracellular space] ⇌ Nitrate [periplasm]. Nitrate diffusion extracellular to periplasm, no gene assigned.
- ATP [cytosol] + H2O [cytosol] + Nitrate [periplasm] → ADP [cytosol] + H+ [cytosol] + Nitrate [cytosol] + phosphate [cytosol]. nitrate transport via ABC system, periplasmatic (EC 3.6.3.26), no gene assigned.
- H+ [periplasm] + Nitrate [periplasm] → H+ [cytosol] + Nitrate [cytosol]. nitrate transport in via proton symport, periplasmatic, no gene assigned.
- Nisoldipine (M5) Glucuronide [extracellular space] ⇌ Nisoldipine (M5) Glucuronide [periplasm]. Nisoldipine (M5) Glucuronide diffusion extracellular to periplasm, no gene assigned.
- H+ [periplasm] + Nisoldipine (M5) Glucuronide [periplasm] → H+ [cytosol] + Nisoldipine (M5) Glucuronide [cytosol]. Glucuronate transport in via proton symport Nisoldipine (M5) Glucuronide, periplasmatic, no gene assigned.
- Nisoldipine (M5) [cytosol] → Nisoldipine (M5) [periplasm]. beta-glucuronidase reaction product export Nisoldipine (M5), periplasmatic, no gene assigned.
- Nisoldipine (M5) [extracellular space] ⇌ Nisoldipine (M5) [periplasm]. Nisoldipine (M5) diffusion extracellular to periplasm, no gene assigned.
- Norverapamil Glucuronide [extracellular space] ⇌ Norverapamil Glucuronide [periplasm]. Norverapamil Glucuronide diffusion extracellular to periplasm, no gene assigned.
- H+ [periplasm] + Norverapamil Glucuronide [periplasm] → H+ [cytosol] + Norverapamil Glucuronide [cytosol]. Glucuronate transport in via proton symport Norverapamil Glucuronide, periplasmatic, no gene assigned.
- Norverapamil [extracellular space] ⇌ Norverapamil [periplasm]. Norverapamil diffusion extracellular to periplasm, no gene assigned.
- Nitrazepam, Benzalin, Neozepam [extracellular space] ⇌ Nitrazepam, Benzalin, Neozepam [periplasm]. Nitrazepam, Benzalin, Neozepam diffusion extracellular to periplasm, no gene assigned.
- N-Hydroxylated Phenacetin Glucuronide [extracellular space] ⇌ N-Hydroxylated Phenacetin Glucuronide [periplasm]. N-Hydroxylated Phenacetin Glucuronide diffusion extracellular to periplasm, no gene assigned.
- N-Hydroxylated Phenacetin Glucuronide [periplasm] + H+ [periplasm] → N-Hydroxylated Phenacetin Glucuronide [cytosol] + H+ [cytosol]. Glucuronate transport in via proton symport N-Hydroxylated Phenacetin Glucuronide, periplasmatic, no gene assigned.
- N-Hydroxylated Phenacetin [cytosol] → N-Hydroxylated Phenacetin [periplasm]. beta-glucuronidase reaction product export N-Hydroxylated Phenacetin, periplasmatic, no gene assigned.
- N-Hydroxylated Phenacetin [extracellular space] ⇌ N-Hydroxylated Phenacetin [periplasm]. N-Hydroxylated Phenacetin diffusion extracellular to periplasm, no gene assigned.
- O2 [periplasm] → O2 [cytosol]. O2 transport in via diffusion, periplasmatic, no gene assigned.
- O2 [extracellular space] ⇌ O2 [periplasm]. O2 diffusion extracellular to periplasm, no gene assigned.
- octadecanoate (n-C18:0) [extracellular space] ⇌ octadecanoate (n-C18:0) [periplasm]. octadecanoate (n-C18:0) diffusion extracellular to periplasm, no gene assigned.
- H+ [periplasm] + octadecanoate (n-C18:0) [periplasm] → H+ [cytosol] + octadecanoate (n-C18:0) [cytosol]. Octadecanoate transport via proton symport, periplasmatic, no gene assigned.
- O-Desmethylepigalantamine Glucuronide [extracellular space] ⇌ O-Desmethylepigalantamine Glucuronide [periplasm]. O-Desmethylepigalantamine Glucuronide diffusion extracellular to periplasm, no gene assigned.
- H+ [periplasm] + O-Desmethylepigalantamine Glucuronide [periplasm] → H+ [cytosol] + O-Desmethylepigalantamine Glucuronide [cytosol]. Glucuronate transport in via proton symport O-Desmethylepigalantamine Glucuronide, periplasmatic, no gene assigned.
- O-Desmethylepigalantamine [cytosol] → O-Desmethylepigalantamine [periplasm]. beta-glucuronidase reaction product export O-Desmethylepigalantamine, periplasmatic, no gene assigned.
- O-Desmethylepigalantamine [extracellular space] ⇌ O-Desmethylepigalantamine [periplasm]. O-Desmethylepigalantamine diffusion extracellular to periplasm, no gene assigned.
- O-Desmethylgalantamine Glucuronide [extracellular space] ⇌ O-Desmethylgalantamine Glucuronide [periplasm]. O-Desmethylgalantamine Glucuronide diffusion extracellular to periplasm, no gene assigned.
- H+ [periplasm] + O-Desmethylgalantamine Glucuronide [periplasm] → H+ [cytosol] + O-Desmethylgalantamine Glucuronide [cytosol]. Glucuronate transport in via proton symport O-Desmethylgalantamine Glucuronide, periplasmatic, no gene assigned.
- O-Desmethylgalantamine [cytosol] → O-Desmethylgalantamine [periplasm]. beta-glucuronidase reaction product export O-Desmethylgalantamine, periplasmatic, no gene assigned.
- O-Desmethylgalantamine [extracellular space] ⇌ O-Desmethylgalantamine [periplasm]. O-Desmethylgalantamine diffusion extracellular to periplasm, no gene assigned.
- Etravarine Monohydroxylated Glucuronide (M7) [extracellular space] ⇌ Etravarine Monohydroxylated Glucuronide (M7) [periplasm]. Etravarine Monohydroxylated Glucuronide (M7) diffusion extracellular to periplasm, no gene assigned.
- H+ [periplasm] + Etravarine Monohydroxylated Glucuronide (M7) [periplasm] → H+ [cytosol] + Etravarine Monohydroxylated Glucuronide (M7) [cytosol]. Glucuronate transport in via proton symport Etravarine Monohydroxylated Glucuronide (M7), periplasmatic, no gene assigned.
- Etravarine Monohydroxylated (M1, M2, M3) [cytosol] → Etravarine Monohydroxylated (M1, M2, M3) [periplasm]. beta-glucuronidase reaction product export Etravarine Monohydroxylated (M1  M2  M3), periplasmatic, no gene assigned.
- Etravarine Monohydroxylated (M1, M2, M3) [extracellular space] ⇌ Etravarine Monohydroxylated (M1, M2, M3) [periplasm]. Etravarine Monohydroxylated (M1, M2, M3) diffusion extracellular to periplasm, no gene assigned.
- Phenobarbital O-Glucuronide [extracellular space] ⇌ Phenobarbital O-Glucuronide [periplasm]. Phenobarbital O-Glucuronide diffusion extracellular to periplasm, no gene assigned.
- H+ [periplasm] + Phenobarbital O-Glucuronide [periplasm] → H+ [cytosol] + Phenobarbital O-Glucuronide [cytosol]. Glucuronate transport in via proton symport Phenobarbital O-Glucuronide, periplasmatic, no gene assigned.
- P-Hydroxyphenobarbital [cytosol] → P-Hydroxyphenobarbital [periplasm]. beta-glucuronidase reaction product export P-Hydroxyphenobarbital, periplasmatic, no gene assigned.
- P-Hydroxyphenobarbital [extracellular space] ⇌ P-Hydroxyphenobarbital [periplasm]. P-Hydroxyphenobarbital diffusion extracellular to periplasm, no gene assigned.
- oxalate(2-) [cytosol] → oxalate(2-) [periplasm]. Oxalate secretion by diffusion, periplasmatic, no gene assigned.
- oxalate(2-) [extracellular space] ⇌ oxalate(2-) [periplasm]. oxalate(2-) diffusion extracellular to periplasm, no gene assigned.
- phenylacetate [extracellular space] ⇌ phenylacetate [periplasm]. phenylacetate diffusion extracellular to periplasm, no gene assigned.
- H+ [periplasm] + phenylacetate [periplasm] ⇌ H+ [cytosol] + phenylacetate [cytosol]. phenylacetate transport in via proton symporter, periplasmatic, no gene assigned.
- Lead [extracellular space] ⇌ Lead [periplasm]. Lead diffusion extracellular to periplasm, no gene assigned.
- ATP [cytosol] + H2O [cytosol] + Lead [cytosol] → ADP [cytosol] + H+ [cytosol] + Lead [periplasm] + phosphate [cytosol]. Lead (Pb+2) ABC transporter, periplasmatic, no gene assigned.
- p-Cresol [extracellular space] ⇌ p-Cresol [periplasm]. p-Cresol diffusion extracellular to periplasm, no gene assigned.
- H+ [periplasm] + p-Cresol [periplasm] ⇌ H+ [cytosol] + p-Cresol [cytosol]. p-cresol transport via proton symport, periplasmatic, no gene assigned.
- Protoheme [extracellular space] ⇌ Protoheme [periplasm]. Protoheme diffusion extracellular to periplasm, no gene assigned.
- ATP [cytosol] + H2O [cytosol] + Protoheme [periplasm] → ADP [cytosol] + H+ [cytosol] + Protoheme [cytosol] + phosphate [cytosol]. Heme transport via ABC system, periplasmatic, no gene assigned.
- L-phenylalanine [extracellular space] ⇌ L-phenylalanine [periplasm]. L-phenylalanine diffusion extracellular to periplasm, no gene assigned.
- H+ [periplasm] + L-phenylalanine [periplasm] → H+ [cytosol] + L-phenylalanine [cytosol]. L-phenylalanine transport via proton symport, periplasmatic, no gene assigned.
- L-phenylalanine [periplasm] ⇌ L-phenylalanine [cytosol]. Transport of L-Phenylalanine  via Diffusion, periplasmatic, no gene assigned.
- 3-(3-Hydroxyphenyl)Propionate Glucuronide [extracellular space] ⇌ 3-(3-Hydroxyphenyl)Propionate Glucuronide [periplasm]. 3-(3-Hydroxyphenyl)Propionate Glucuronide diffusion extracellular to periplasm, no gene assigned.
- H+ [periplasm] + 3-(3-Hydroxyphenyl)Propionate Glucuronide [periplasm] → H+ [cytosol] + 3-(3-Hydroxyphenyl)Propionate Glucuronide [cytosol]. Glucuronate transport in via proton symport 3-(3-Hydroxyphenyl)Propionate Glucuronide, periplasmatic, no gene assigned.
- p-hydroxyphenylpropionic acid [cytosol] → p-hydroxyphenylpropionic acid [periplasm]. beta-glucuronidase reaction product export 3-(3-hydroxyphenyl)propionate, periplasmatic, no gene assigned.
- p-hydroxyphenylpropionic acid [extracellular space] ⇌ p-hydroxyphenylpropionic acid [periplasm]. p-hydroxyphenylpropionic acid diffusion extracellular to periplasm, no gene assigned.
- Phenacetin Glucuronide [extracellular space] ⇌ Phenacetin Glucuronide [periplasm]. Phenacetin Glucuronide diffusion extracellular to periplasm, no gene assigned.
- H+ [periplasm] + Phenacetin Glucuronide [periplasm] → H+ [cytosol] + Phenacetin Glucuronide [cytosol]. Glucuronate transport in via proton symport Phenacetin Glucuronide, periplasmatic, no gene assigned.
- Pimelate [extracellular space] ⇌ Pimelate [periplasm]. Pimelate diffusion extracellular to periplasm, no gene assigned.
- Pimelate [periplasm] ⇌ Pimelate [cytosol]. pimelate transport via diffusion, reversible, periplasmatic, no gene assigned.
- ATP [cytosol] + H2O [cytosol] + phosphate [periplasm] → ADP [cytosol] + H+ [cytosol] + 2 phosphate [cytosol]. phosphate transport via ABC system, periplasmatic, no gene assigned.
- H+ [periplasm] + phosphate [periplasm] → H+ [cytosol] + phosphate [cytosol]. PIt6b irreversible, periplasmatic, no gene assigned.
- 3 Sodium [periplasm] + phosphate [periplasm] → 3 Sodium [cytosol] + phosphate [cytosol]. PIt7ir, periplasmatic, no gene assigned.
- phosphate [extracellular space] ⇌ phosphate [periplasm]. hydrogenphosphate diffusion extracellular to periplasm, no gene assigned.
- (R)-Pantothenate [extracellular space] ⇌ (R)-Pantothenate [periplasm]. (R)-Pantothenate diffusion extracellular to periplasm, no gene assigned.
- Sodium [periplasm] + (R)-Pantothenate [periplasm] → Sodium [cytosol] + (R)-Pantothenate [cytosol]. Pantothenate sodium symporter, periplasmatic, no gene assigned.
- H+ [cytosol] + Propionate [cytosol] ⇌ H+ [periplasm] + Propionate [periplasm]. Propionate transport via proton symport reversible, periplasmatic, no gene assigned.
- Propionate [extracellular space] ⇌ Propionate [periplasm]. propionate diffusion extracellular to periplasm, no gene assigned.
- Diphosphate [cytosol] → Diphosphate [periplasm]. Diphosphate exporter, periplasmatic, no gene assigned.
- Diphosphate [extracellular space] ⇌ Diphosphate [periplasm]. Diphosphate diffusion extracellular to periplasm, no gene assigned.
- Phenylpropanoate [extracellular space] ⇌ Phenylpropanoate [periplasm]. Phenylpropanoate diffusion extracellular to periplasm, no gene assigned.
- H+ [periplasm] + Phenylpropanoate [periplasm] ⇌ H+ [cytosol] + Phenylpropanoate [cytosol]. 3-phenylpropionate transport via proton symport, reversible, periplasmatic, no gene assigned.
- Probenecid Acyl Beta-D-Glucuronide [extracellular space] ⇌ Probenecid Acyl Beta-D-Glucuronide [periplasm]. Probenecid Acyl Beta-D-Glucuronide diffusion extracellular to periplasm, no gene assigned.
- H+ [periplasm] + Probenecid Acyl Beta-D-Glucuronide [periplasm] → H+ [cytosol] + Probenecid Acyl Beta-D-Glucuronide [cytosol]. Glucuronate transport in via proton symport Probenecid Acyl Beta-D-Glucuronide, periplasmatic, no gene assigned.
- Probenecid [cytosol] → Probenecid [periplasm]. beta-glucuronidase reaction product export Probenecid, periplasmatic, no gene assigned.
- Probenecid [extracellular space] ⇌ Probenecid [periplasm]. Probenecid diffusion extracellular to periplasm, no gene assigned.
- Prontosil Glucuronide [extracellular space] ⇌ Prontosil Glucuronide [periplasm]. Prontosil Glucuronide diffusion extracellular to periplasm, no gene assigned.
- H+ [periplasm] + Prontosil Glucuronide [periplasm] → H+ [cytosol] + Prontosil Glucuronide [cytosol]. Glucuronate transport in via proton symport Prontosil Glucuronide, periplasmatic, no gene assigned.
- Prontosil [cytosol] → Prontosil [periplasm]. beta-glucuronidase reaction product export Prontosil, periplasmatic, no gene assigned.
- Prontosil [extracellular space] ⇌ Prontosil [periplasm]. Prontosil diffusion extracellular to periplasm, no gene assigned.
- Propranolol Glucuronide [extracellular space] ⇌ Propranolol Glucuronide [periplasm]. Propranolol Glucuronide diffusion extracellular to periplasm, no gene assigned.
- H+ [periplasm] + Propranolol Glucuronide [periplasm] → H+ [cytosol] + Propranolol Glucuronide [cytosol]. Glucuronate transport in via proton symport Propranolol Glucuronide, periplasmatic, no gene assigned.
- Propranolol [cytosol] → Propranolol [periplasm]. beta-glucuronidase reaction product export Propranolol, periplasmatic, no gene assigned.
- Propranolol [extracellular space] ⇌ Propranolol [periplasm]. Propranolol diffusion extracellular to periplasm, no gene assigned.
- L-proline [extracellular space] ⇌ L-proline [periplasm]. L-proline diffusion extracellular to periplasm, no gene assigned.
- L-proline [periplasm] ⇌ L-proline [cytosol]. Transport of Proline via Pat4, periplasmatic, no gene assigned.
- ATP [cytosol] + H2O [cytosol] + L-proline [periplasm] → ADP [cytosol] + H+ [cytosol] + phosphate [cytosol] + L-proline [cytosol]. L-proline transport via ABC system, periplasmatic, no gene assigned.
- H+ [periplasm] + L-proline [periplasm] → H+ [cytosol] + L-proline [cytosol]. L proline transport in via proton symport, periplasmatic, no gene assigned.
- Sodium [periplasm] + L-proline [periplasm] → Sodium [cytosol] + L-proline [cytosol]. Na+/Proline-L Symporter, periplasmatic, no gene assigned.
- Paroxetine Mii Glucuronide [extracellular space] ⇌ Paroxetine Mii Glucuronide [periplasm]. Paroxetine Mii Glucuronide diffusion extracellular to periplasm, no gene assigned.
- H+ [periplasm] + Paroxetine Mii Glucuronide [periplasm] → H+ [cytosol] + Paroxetine Mii Glucuronide [cytosol]. Glucuronate transport in via proton symport Paroxetine Mii Glucuronide, periplasmatic, no gene assigned.
- Paroxetine Mii [cytosol] → Paroxetine Mii [periplasm]. beta-glucuronidase reaction product export Paroxetine Mii, periplasmatic, no gene assigned.
- Paroxetine Mii [extracellular space] ⇌ Paroxetine Mii [periplasm]. Paroxetine Mii diffusion extracellular to periplasm, no gene assigned.
- Paroxetine Mi Glucuronide [extracellular space] ⇌ Paroxetine Mi Glucuronide [periplasm]. Paroxetine Mi Glucuronide diffusion extracellular to periplasm, no gene assigned.
- H+ [periplasm] + Paroxetine Mi Glucuronide [periplasm] → H+ [cytosol] + Paroxetine Mi Glucuronide [cytosol]. Glucuronate transport in via proton symport Paroxetine Mi Glucuronide, periplasmatic, no gene assigned.
- Paroxetine Mi [cytosol] → Paroxetine Mi [periplasm]. beta-glucuronidase reaction product export Paroxetine Mi, periplasmatic, no gene assigned.
- Paroxetine Mi [extracellular space] ⇌ Paroxetine Mi [periplasm]. Paroxetine Mi diffusion extracellular to periplasm, no gene assigned.
- pitavastatin-glucuronide [extracellular space] ⇌ pitavastatin-glucuronide [periplasm]. pitavastatin-glucuronide diffusion extracellular to periplasm, no gene assigned.
- H+ [periplasm] + pitavastatin-glucuronide [periplasm] → H+ [cytosol] + pitavastatin-glucuronide [cytosol]. Glucuronate transport in via proton symport pitavastatin-glucuronide, periplasmatic, no gene assigned.
- pitavastatin [cytosol] → pitavastatin [periplasm]. beta-glucuronidase reaction product export pitavastatin, periplasmatic, no gene assigned.
- pitavastatin [extracellular space] ⇌ pitavastatin [periplasm]. pitavastatin diffusion extracellular to periplasm, no gene assigned.
- pravastatin glucuronide [extracellular space] ⇌ pravastatin glucuronide [periplasm]. pravastatin glucuronide diffusion extracellular to periplasm, no gene assigned.
- H+ [periplasm] + pravastatin glucuronide [periplasm] → H+ [cytosol] + pravastatin glucuronide [cytosol]. Glucuronate transport in via proton symport pravastatin glucuronide, periplasmatic, no gene assigned.
- pravastatin [cytosol] → pravastatin [periplasm]. beta-glucuronidase reaction product export pravastatin, periplasmatic, no gene assigned.
- pravastatin [extracellular space] ⇌ pravastatin [periplasm]. pravastatin diffusion extracellular to periplasm, no gene assigned.
- Pyridoxamine [extracellular space] ⇌ Pyridoxamine [periplasm]. Pyridoxamine diffusion extracellular to periplasm, no gene assigned.
- ATP [cytosol] + H2O [cytosol] + Pyridoxamine [periplasm] → ADP [cytosol] + H+ [cytosol] + phosphate [cytosol] + Pyridoxamine [cytosol]. Pyridoxamine transport via ECF transporter, periplasmatic, no gene assigned.
- Pyridoxine [extracellular space] ⇌ Pyridoxine [periplasm]. Pyridoxine diffusion extracellular to periplasm, no gene assigned.
- ATP [cytosol] + H2O [cytosol] + Pyridoxine [periplasm] → ADP [cytosol] + H+ [cytosol] + phosphate [cytosol] + Pyridoxine [cytosol]. Pyridoxine transport via ECF transporter, periplasmatic, no gene assigned.
- Pyridoxal [extracellular space] ⇌ Pyridoxal [periplasm]. Pyridoxal diffusion extracellular to periplasm, no gene assigned.
- ATP [cytosol] + H2O [cytosol] + Pyridoxal [periplasm] → ADP [cytosol] + H+ [cytosol] + phosphate [cytosol] + Pyridoxal [cytosol]. Pyridoxal transport via ECF transporter, periplasmatic, no gene assigned.
- Lactam N-Glucuronide Of R406 [extracellular space] ⇌ Lactam N-Glucuronide Of R406 [periplasm]. Lactam N-Glucuronide Of R406 diffusion extracellular to periplasm, no gene assigned.
- H+ [periplasm] + Lactam N-Glucuronide Of R406 [periplasm] → H+ [cytosol] + Lactam N-Glucuronide Of R406 [cytosol]. Glucuronate transport in via proton symport Lactam N-Glucuronide Of R406, periplasmatic, no gene assigned.
- R406 [cytosol] → R406 [periplasm]. beta-glucuronidase reaction product export R406, periplasmatic, no gene assigned.
- R406 [extracellular space] ⇌ R406 [periplasm]. R406 diffusion extracellular to periplasm, no gene assigned.
- Glucuronide R529 [extracellular space] ⇌ Glucuronide R529 [periplasm]. Glucuronide R529 diffusion extracellular to periplasm, no gene assigned.
- H+ [periplasm] + Glucuronide R529 [periplasm] → H+ [cytosol] + Glucuronide R529 [cytosol]. Glucuronate transport in via proton symport Glucuronide R529, periplasmatic, no gene assigned.
- R529 [cytosol] → R529 [periplasm]. beta-glucuronidase reaction product export R529, periplasmatic, no gene assigned.
- R529 [extracellular space] ⇌ R529 [periplasm]. R529 diffusion extracellular to periplasm, no gene assigned.
- R788 (Fostamatinib) [extracellular space] ⇌ R788 (Fostamatinib) [periplasm]. R788 (Fostamatinib) diffusion extracellular to periplasm, no gene assigned.
- regorafenib-N-ß-glucuronide [extracellular space] ⇌ regorafenib-N-ß-glucuronide [periplasm]. regorafenib-N-?î?Ö-glucuronide diffusion extracellular to periplasm, no gene assigned.
- H+ [periplasm] + regorafenib-N-ß-glucuronide [periplasm] → H+ [cytosol] + regorafenib-N-ß-glucuronide [cytosol]. Glucuronate transport in via proton symport regorafenib-glucuronide, periplasmatic, no gene assigned.
- Regorafenib [cytosol] → Regorafenib [periplasm]. beta-glucuronidase reaction product export regorafenib, periplasmatic, no gene assigned.
- Regorafenib [extracellular space] ⇌ Regorafenib [periplasm]. Regorafenib diffusion extracellular to periplasm, no gene assigned.
- Repaglinide Acyl-Beta-D-Glucuronide [extracellular space] ⇌ Repaglinide Acyl-Beta-D-Glucuronide [periplasm]. Repaglinide Acyl-Beta-D-Glucuronide diffusion extracellular to periplasm, no gene assigned.
- H+ [periplasm] + Repaglinide Acyl-Beta-D-Glucuronide [periplasm] → H+ [cytosol] + Repaglinide Acyl-Beta-D-Glucuronide [cytosol]. Glucuronate transport in via proton symport Repaglinide Acyl-Beta-D-Glucuronide, periplasmatic, no gene assigned.
- Repaglinide [cytosol] → Repaglinide [periplasm]. beta-glucuronidase reaction product export Repaglinide, periplasmatic, no gene assigned.
- Repaglinide [extracellular space] ⇌ Repaglinide [periplasm]. Repaglinide diffusion extracellular to periplasm, no gene assigned.
- Riboflavin [extracellular space] ⇌ Riboflavin [periplasm]. Riboflavin diffusion extracellular to periplasm, no gene assigned.
- H+ [periplasm] + Riboflavin [periplasm] ⇌ H+ [cytosol] + Riboflavin [cytosol]. riboflavin transport in via proton symport reversible, periplasmatic, no gene assigned.
- D-ribose [extracellular space] ⇌ D-ribose [periplasm]. D-ribose diffusion extracellular to periplasm, no gene assigned.
- ATP [cytosol] + H2O [cytosol] + D-ribose [periplasm] → ADP [cytosol] + H+ [cytosol] + phosphate [cytosol] + D-ribose [cytosol]. D-ribose transport via ABC system, periplasmatic (EC 3.6.3.17), no gene assigned.
- ATP [cytosol] + H2O [cytosol] + D-ribose [cytosol] → ADP [cytosol] + H+ [cytosol] + phosphate [cytosol] + D-ribose [periplasm]. D-ribose transport out via ABC system, periplasmatic, no gene assigned.
- SKF 104557 Carbamyl Glucuronide [extracellular space] ⇌ SKF 104557 Carbamyl Glucuronide [periplasm]. SKF 104557 Carbamyl Glucuronide diffusion extracellular to periplasm, no gene assigned.
- H+ [periplasm] + SKF 104557 Carbamyl Glucuronide [periplasm] → H+ [cytosol] + SKF 104557 Carbamyl Glucuronide [cytosol]. Glucuronate transport in via proton symport SKF 104557 Carbamyl Glucuronide, periplasmatic, no gene assigned.
- SKF 104557 (N-Despropyl Ropinirole) [cytosol] → SKF 104557 (N-Despropyl Ropinirole) [periplasm]. beta-glucuronidase reaction product export SKF 104557  (N-Despropyl Ropinirole), periplasmatic, no gene assigned.
- SKF 104557 (N-Despropyl Ropinirole) [extracellular space] ⇌ SKF 104557 (N-Despropyl Ropinirole) [periplasm]. SKF 104557  (N-Despropyl Ropinirole) diffusion extracellular to periplasm, no gene assigned.
- SKF 96990 Glucuronide [extracellular space] ⇌ SKF 96990 Glucuronide [periplasm]. SKF 96990 Glucuronide diffusion extracellular to periplasm, no gene assigned.
- H+ [periplasm] + SKF 96990 Glucuronide [periplasm] → H+ [cytosol] + SKF 96990 Glucuronide [cytosol]. Glucuronate transport in via proton symport SKF 96990 Glucuronide, periplasmatic, no gene assigned.
- SKF 96990 [cytosol] → SKF 96990 [periplasm]. beta-glucuronidase reaction product export SKF 96990, periplasmatic, no gene assigned.
- SKF 96990 [extracellular space] ⇌ SKF 96990 [periplasm]. SKF 96990 diffusion extracellular to periplasm, no gene assigned.
- SKF 89124 Glucuronide [extracellular space] ⇌ SKF 89124 Glucuronide [periplasm]. SKF 89124 Glucuronide diffusion extracellular to periplasm, no gene assigned.
- H+ [periplasm] + SKF 89124 Glucuronide [periplasm] → H+ [cytosol] + SKF 89124 Glucuronide [cytosol]. Glucuronate transport in via proton symport SKF 89124 Glucuronide, periplasmatic, no gene assigned.
- Hydroxy Ropinirole [cytosol] → Hydroxy Ropinirole [periplasm]. beta-glucuronidase reaction product export Hydroxy Ropinirole, periplasmatic, no gene assigned.
- Hydroxy Ropinirole [extracellular space] ⇌ Hydroxy Ropinirole [periplasm]. Hydroxy Ropinirole diffusion extracellular to periplasm, no gene assigned.
- rosuvastatin-glucuronide [extracellular space] ⇌ rosuvastatin-glucuronide [periplasm]. rosuvastatin-glucuronide diffusion extracellular to periplasm, no gene assigned.
- H+ [periplasm] + rosuvastatin-glucuronide [periplasm] → H+ [cytosol] + rosuvastatin-glucuronide [cytosol]. Glucuronate transport in via proton symport rosuvastatin-glucuronide, periplasmatic, no gene assigned.
- rosuvastatin [cytosol] → rosuvastatin [periplasm]. beta-glucuronidase reaction product export rosuvastatin, periplasmatic, no gene assigned.
- rosuvastatin [extracellular space] ⇌ rosuvastatin [periplasm]. rosuvastatin diffusion extracellular to periplasm, no gene assigned.
- R-6-Hydroxywarfarin Glucuronate [extracellular space] ⇌ R-6-Hydroxywarfarin Glucuronate [periplasm]. R-6-Hydroxywarfarin Glucuronate diffusion extracellular to periplasm, no gene assigned.
- R-6-Hydroxywarfarin Glucuronate [periplasm] + H+ [periplasm] → R-6-Hydroxywarfarin Glucuronate [cytosol] + H+ [cytosol]. Glucuronate transport in via proton symport R-6-Hydroxywarfarin Glucuronate, periplasmatic, no gene assigned.
- R-6-Hydroxywarfarin [cytosol] → R-6-Hydroxywarfarin [periplasm]. beta-glucuronidase reaction product export R-6-Hydroxywarfarin, periplasmatic, no gene assigned.
- R-6-Hydroxywarfarin [extracellular space] ⇌ R-6-Hydroxywarfarin [periplasm]. R-6-Hydroxywarfarin diffusion extracellular to periplasm, no gene assigned.
- R-7-Hydroxy Warfarin Glucuronate [extracellular space] ⇌ R-7-Hydroxy Warfarin Glucuronate [periplasm]. R-7-Hydroxy Warfarin Glucuronate diffusion extracellular to periplasm, no gene assigned.
- R-7-Hydroxy Warfarin Glucuronate [periplasm] + H+ [periplasm] → R-7-Hydroxy Warfarin Glucuronate [cytosol] + H+ [cytosol]. Glucuronate transport in via proton symport R-7-Hydroxy Warfarin Glucuronate, periplasmatic, no gene assigned.
- R-7-Hydroxywarfarin [cytosol] → R-7-Hydroxywarfarin [periplasm]. beta-glucuronidase reaction product export R-7-Hydroxywarfarin, periplasmatic, no gene assigned.
- R-7-Hydroxywarfarin [extracellular space] ⇌ R-7-Hydroxywarfarin [periplasm]. R-7-Hydroxywarfarin diffusion extracellular to periplasm, no gene assigned.
- R-8-Hydroxywarfarin Glucuronate [extracellular space] ⇌ R-8-Hydroxywarfarin Glucuronate [periplasm]. R-8-Hydroxywarfarin Glucuronate diffusion extracellular to periplasm, no gene assigned.
- R-8-Hydroxywarfarin Glucuronate [periplasm] + H+ [periplasm] → R-8-Hydroxywarfarin Glucuronate [cytosol] + H+ [cytosol]. Glucuronate transport in via proton symport R-8-Hydroxywarfarin Glucuronate, periplasmatic, no gene assigned.
- R-8-Hydroxywarfarin [cytosol] → R-8-Hydroxywarfarin [periplasm]. beta-glucuronidase reaction product export R-8-Hydroxywarfarin, periplasmatic, no gene assigned.
- R-8-Hydroxywarfarin [extracellular space] ⇌ R-8-Hydroxywarfarin [periplasm]. R-8-Hydroxywarfarin diffusion extracellular to periplasm, no gene assigned.
- Salicin [extracellular space] ⇌ Salicin [periplasm]. Salicin diffusion extracellular to periplasm, no gene assigned.
- Phosphoenolpyruvate [cytosol] + Salicin [periplasm] → Pyruvate [cytosol] + Salicin 6-phosphate [cytosol]. salicin transport via PEP:Pyr PTS, periplasmatic, no gene assigned.
- D-glucitol [extracellular space] ⇌ D-glucitol [periplasm]. D-glucitol diffusion extracellular to periplasm, no gene assigned.
- Phosphoenolpyruvate [cytosol] + D-glucitol [periplasm] → Pyruvate [cytosol] + D-Sorbitol 6-phosphate [cytosol]. D sorbitol transport via PEPPyr PTS, periplasmatic, no gene assigned.
- Sb-611855 (Intermediate Of M3) [cytosol] → Sb-611855 (Intermediate Of M3) [periplasm]. beta-glucuronidase reaction product export Sb-611855 (Intermediate Of M3), periplasmatic, no gene assigned.
- Sb-611855 (Intermediate Of M3) [extracellular space] ⇌ Sb-611855 (Intermediate Of M3) [periplasm]. Sb-611855 (Intermediate Of M3) diffusion extracellular to periplasm, no gene assigned.
- Sb_Y (Intermediate Of M4) [cytosol] → Sb_Y (Intermediate Of M4) [periplasm]. beta-glucuronidase reaction product export Sb_Y (Intermediate Of M4), periplasmatic, no gene assigned.
- Sb_Y (Intermediate Of M4) [extracellular space] ⇌ Sb_Y (Intermediate Of M4) [periplasm]. Sb_Y (Intermediate Of M4) diffusion extracellular to periplasm, no gene assigned.
- SCH 488128 [extracellular space] ⇌ SCH 488128 [periplasm]. SCH 488128 diffusion extracellular to periplasm, no gene assigned.

Subsystem: Transport, periplasmatic